A KEGG organism pathway
Organism: Lagenorhynchus albirostris (white-beaked dolphin) (Eukaryotes > Animals > Mammals > Artiodactyla) (part 7 of 13)
Genes are placed on KEGG's reference pathway by orthology. The organism may not use every step.

Further reactions:
2-Oxo-3-hydroxy-4-phosphobutanoate <=> O-Phospho-4-hydroxy-L-threonine. O-Phospho-4-hydroxy-L-threonine + 2-Oxoglutarate <=> 2-Oxo-3-hydroxy-4-phosphobutanoate + L-Glutamate (R05085, EC 2.6.1.52). Catalysed by phosphoserine aminotransferase: PSAT1.
Pyridoxine phosphate <=> Pyridoxal phosphate. Pyridoxine phosphate + Oxygen <=> Hydrogen peroxide + Pyridoxal phosphate (R00278, EC 1.4.3.5). Catalysed by pyridoxamine 5'-phosphate oxidase: PNPO (132510679).
Thiamin monophosphate <=> Thiamine. Thiamin monophosphate + H2O <=> Thiamine + Orthophosphate (R02135, EC 3.1.3.1, 3.1.3.2). Catalysed by alkaline phosphatase: ALPL, ALPI; low molecular weight phosphotyrosine protein phosphatase: 132518508, ACP1 (132531424).
Thiamine <=> Thiamin diphosphate. ATP + Thiamine <=> AMP + Thiamin diphosphate (R00619, EC 2.7.6.2). Catalysed by thiamine pyrophosphokinase: TPK1 (132524490).
L-Tryptophan <=> Tryptamine. L-Tryptophan <=> Tryptamine + CO2 (R00685, EC 4.1.1.105, 4.1.1.28). Catalysed by aromatic-L-amino-acid/L-tryptophan decarboxylase: DDC.
2-trans,6-trans-Farnesal <=> Farnesoic acid. 2-trans,6-trans-Farnesal + NAD+ + H2O <=> Farnesoic acid + NADH + H+ (R08146, EC 1.2.1.3). Catalysed by aldehyde dehydrogenase (NAD+): ALDH2, ALDH3A2, ALDH1B1.
L-Threonine <=> 2-Oxobutanoate. L-Threonine <=> 2-Oxobutanoate + Ammonia (R00996, EC 4.3.1.19). Catalysed by L-serine/L-threonine ammonia-lyase: SDSL (132504103), SDS (132532370).
L-Cystathionine <=> L-Cysteine. L-Cystathionine + H2O <=> L-Cysteine + Ammonia + 2-Oxobutanoate (R01001, EC 4.4.1.1). Catalysed by cystathionine gamma-lyase: CTH (132516128).
L-Tyrosine <=> Tyramine. L-Tyrosine <=> Tyramine + CO2 (R00736, EC 4.1.1.28). Catalysed by aromatic-L-amino-acid/L-tryptophan decarboxylase: DDC.
Ammonia <=> L-Glutamine. ATP + L-Glutamate + Ammonia <=> ADP + Orthophosphate + L-Glutamine (R00253, EC 6.3.1.2). Catalysed by glutamine synthetase: GLUL (132510232).
(2R)-3-Sulfolactate <=> 3-Sulfopyruvate. (2R)-3-Sulfolactate + NAD+ <=> 3-Sulfopyruvate + NADH + H+ (R07136, EC 1.1.1.37). Catalysed by malate dehydrogenase: MDH1; malate dehydrogenase: MDH2.
N-Acetylornithine <=> L-Ornithine. N-Acetylornithine + H2O <=> Acetate + L-Ornithine (R00669, EC 3.5.1.14). Catalysed by aminoacylase: ACY1 (132526952).
L-Aspartate <=> beta-Alanine. L-Aspartate <=> beta-Alanine + CO2 (R00489, EC 4.1.1.15). Catalysed by glutamate decarboxylase: GAD2, 132504398, GAD1.
Acetoacetate <=> (R)-3-Hydroxybutanoate. (R)-3-Hydroxybutanoate + NAD+ <=> Acetoacetate + NADH + H+ (R01361, EC 1.1.1.30). Catalysed by 3-hydroxybutyrate dehydrogenase: BDH1 (132520244).
Sarcosine <=> Glycine. Sarcosine + H2O + Oxygen <=> Glycine + Formaldehyde + Hydrogen peroxide (R00610, EC 1.5.3.1). Catalysed by sarcosine oxidase / L-pipecolate oxidase: PIPOX (132511367).
L-Serine <=> Pyruvate. L-Serine <=> Pyruvate + Ammonia (R00220, EC 4.3.1.17, 4.3.1.19). Catalysed by L-serine/L-threonine ammonia-lyase: SDSL, SDS.
3-Aminopropanal <=> beta-Alanine. 3-Aminopropanal + NAD+ + H2O <=> beta-Alanine + NADH + H+ (R00904, EC 1.2.1.3, 1.2.1.5). Catalysed by aldehyde dehydrogenase (NAD+): ALDH2, ALDH3A2, ALDH1B1; aldehyde dehydrogenase (NAD(P)+): ALDH3A1 (132511203), ALDH3B1 (132525559), ALDH3B2 (132526050); aldehyde dehydrogenase family 9 member A1: ALDH9A1; aldehyde dehydrogenase family 7 member A1: ALDH7A1.
Caffeine <=> 1,7-Dimethylxanthine. Caffeine + NADPH + Oxygen + H+ <=> 1,7-Dimethylxanthine + NADP+ + Formaldehyde + H2O (R07939, EC 1.14.14.1). Catalysed by cytochrome P450 family 1 subfamily A2: 132531970.
dTDP-glucose <=> dTDP-4-oxo-6-deoxy-D-glucose. dTDP-glucose <=> dTDP-4-oxo-6-deoxy-D-glucose + H2O (R06513, EC 4.2.1.46). Catalysed by dTDP-glucose 4,6-dehydratase: TGDS (132508559).
N-Acetyl-alpha-D-galactosamine 1-phosphate <=> UDP-N-acetyl-D-galactosamine. UTP + N-Acetyl-alpha-D-galactosamine 1-phosphate <=> Diphosphate + UDP-N-acetyl-D-galactosamine (R10183, EC 2.7.7.83). Catalysed by UDP-N-acetylglucosamine/UDP-N-acetylgalactosamine diphosphorylase: UHMK1, UAP1L1.
Glycerone <=> Glycerone phosphate. ATP + Glycerone <=> ADP + Glycerone phosphate (R01011, EC 2.7.1.29). Catalysed by triose/dihydroxyacetone kinase / FAD-AMP lyase (cyclizing): TKFC (132525754).
L-Arginine <=> Agmatine. L-Arginine <=> Agmatine + CO2 (R00566, EC 4.1.1.19). Catalysed by arginine decarboxylase: AZIN2 (132514977).
(S)-Malate <=> Pyruvate + CO2. (S)-Malate + NADP+ <=> Pyruvate + CO2 + NADPH + H+ (R00216, EC 1.1.1.40). Catalysed by malate dehydrogenase (oxaloacetate-decarboxylating)(NADP+): ME3 (132526213), ME1 (132530297).
Sulfate <=> Adenylyl sulfate. ATP + Sulfate <=> Diphosphate + Adenylyl sulfate (R00529, EC 2.7.7.4). Catalysed by 3'-phosphoadenosine 5'-phosphosulfate synthase: PAPSS2 (132507597), PAPSS1 (132519973).
Adenylyl sulfate <=> 3'-Phosphoadenylyl sulfate. ATP + Adenylyl sulfate <=> ADP + 3'-Phosphoadenylyl sulfate (R00509, EC 2.7.1.25). Catalysed by 3'-phosphoadenosine 5'-phosphosulfate synthase: PAPSS2, PAPSS1.
2,5-Dioxopentanoate <=> 2-Oxoglutarate. 2,5-Dioxopentanoate + NADP+ + H2O <=> 2-Oxoglutarate + NADPH + H+ (R00264, EC 1.2.1.3). Catalysed by aldehyde dehydrogenase (NAD+): ALDH2, ALDH3A2, ALDH1B1.
Phenylpyruvate <=> L-Phenylalanine. L-Phenylalanine + 2-Oxoglutarate <=> Phenylpyruvate + L-Glutamate (R00694, EC 2.6.1.1, 2.6.1.5). Catalysed by tyrosine aminotransferase: TAT; aspartate aminotransferase, cytoplasmic: GOT1, GOT1L1; aspartate aminotransferase, mitochondrial: GOT2.
Cholic acid <=> Choloyl-CoA. ATP + Cholic acid + CoA <=> AMP + Diphosphate + Choloyl-CoA (R02794, EC 6.2.1.7). Catalysed by solute carrier family 27 (fatty acid transporter), member 5: SLC27A5.
alpha-D-Glucose 6-phosphate <=> D-Glucose 1-phosphate. D-Glucose 1-phosphate <=> alpha-D-Glucose 6-phosphate (R00959, EC 5.4.2.2). Catalysed by phosphoglucomutase: PGM1; phosphoglucomutase / phosphopentomutase: PGM2 (132519908).
L-Glutamate 5-semialdehyde <=> L-Glutamate. L-Glutamate 5-semialdehyde + NADP+ + H2O <=> L-Glutamate + NADPH + H+ (R13148, EC 1.2.1.88). Catalysed by 1-pyrroline-5-carboxylate dehydrogenase: ALDH4A1 (132515175).
D-Mannose 6-phosphate <=> 3-Deoxy-D-glycero-D-galacto-non-2-ulopyranosonate 9-phosphate. Phosphoenolpyruvate + D-Mannose 6-phosphate + H2O <=> 3-Deoxy-D-glycero-D-galacto-non-2-ulopyranosonate 9-phosphate + Orthophosphate (R11439, EC 2.5.1.132). Catalysed by sialic acid synthase: NANS.
3-Deoxy-D-glycero-D-galacto-non-2-ulopyranosonate <=> CMP-3-deoxy-D-glycero-D-galacto-non-2-ulopyranosonate. CTP + 3-Deoxy-D-glycero-D-galacto-non-2-ulopyranosonate <=> Diphosphate + CMP-3-deoxy-D-glycero-D-galacto-non-2-ulopyranosonate (R11441, EC 2.7.7.92). Catalysed by N-acylneuraminate/3-deoxy-D-glycero-D-galacto-nononate cytidylyltransferase: CMAS.
UDP-glucuronate <=> UDP-D-xylose. UDP-glucuronate <=> UDP-D-xylose + CO2 (R01384, EC 4.1.1.35). Catalysed by UDP-glucuronate decarboxylase: UXS1 (132531162).
myo-Inositol <=> D-Glucuronate. myo-Inositol + Oxygen <=> D-Glucuronate + H2O (R01184, EC 1.13.99.1). Catalysed by inositol oxygenase: MIOX (132529229).
N-Acetyl-D-glucosamine <=> N-Acetyl-D-glucosamine 6-phosphate. ATP + N-Acetyl-D-glucosamine <=> ADP + N-Acetyl-D-glucosamine 6-phosphate (R01201, EC 2.7.1.59). Catalysed by N-acetylglucosamine kinase: NAGK (132531699).
L-Ornithine <=> Putrescine. L-Ornithine <=> Putrescine + CO2 (R00670, EC 4.1.1.17). Catalysed by ornithine decarboxylase: 132507200.
Lc3Cer <=> Paragloboside. UDP-D-galactose + Lc3Cer <=> UDP + Paragloboside (R05977, EC 2.4.1.275, 2.4.1.-). Catalysed by beta-1,4-galactosyltransferase 1: B4GALT1; beta-1,4-galactosyltransferase 2: B4GALT2; beta-1,4-galactosyltransferase 3: B4GALT3; beta-1,4-galactosyltransferase 4: B4GALT4 (132521191).
L-Fucose 1-phosphate <=> GDP-L-fucose. GTP + L-Fucose 1-phosphate <=> Diphosphate + GDP-L-fucose (R01951, EC 2.7.7.30). Catalysed by fucose-1-phosphate guanylyltransferase: FPGT (132516122).
Hexadecanoic acid <=> Palmitoyl-CoA. ATP + Hexadecanoic acid + CoA <=> AMP + Palmitoyl-CoA + Diphosphate (R01280, EC 6.2.1.3). Catalysed by long-chain-fatty-acid---CoA ligase: ACSL5 (132506796), ACSL1 (132512771), ACSL4 (132513540), ACSL6 (132517043), ACSL3 (132522051); long-chain-fatty-acid---CoA ligase: ACSBG2 (132517712), ACSBG1 (132523639).
Ubiquinone + NADH + H+ => Ubiquinol + NAD+. Ubiquinone + NADH + H+ + 4 H+ <=> Ubiquinol + NAD+ + 4 H+ (R11945, EC 7.1.1.2). Catalysed by NADH-ubiquinone oxidoreductase chain 1: ND1 (2658618); NADH-ubiquinone oxidoreductase chain 3: ND3 (2658644); NADH-ubiquinone oxidoreductase chain 4: ND4 (2658645); NADH-ubiquinone oxidoreductase chain 4L: ND4L (2658646); NADH-ubiquinone oxidoreductase chain 5: ND5 (2658626); NADH-ubiquinone oxidoreductase chain 6: ND6 (2658634); NADH dehydrogenase (ubiquinone) Fe-S protein 1: NDUFS1 (132522145); NADH dehydrogenase (ubiquinone) Fe-S protein 2: NDUFS2 (132511477); NADH dehydrogenase (ubiquinone) Fe-S protein 3: NDUFS3 (132525804); NADH dehydrogenase (ubiquinone) Fe-S protein 7: NDUFS7 (132517832); NADH dehydrogenase (ubiquinone) Fe-S protein 8: NDUFS8 (132525561); NADH dehydrogenase (ubiquinone) flavoprotein 1: NDUFV1 (132525563); NADH dehydrogenase (ubiquinone) flavoprotein 2: NDUFV2 (132532124).
Ubiquinone + Succinate <=> Ubiquinol + Fumarate (R13223, EC 1.3.5.1). Catalysed by succinate dehydrogenase (ubiquinone) flavoprotein subunit: SDHA; succinate dehydrogenase (ubiquinone) iron-sulfur subunit: SDHB.
D-Ribose 5-phosphate <=> 5-Phospho-alpha-D-ribose 1-diphosphate. ATP + D-Ribose 5-phosphate <=> AMP + 5-Phospho-alpha-D-ribose 1-diphosphate (R01049, EC 2.7.6.1). Catalysed by ribose-phosphate pyrophosphokinase: PRPS2 (132512923), PRPS1 (132513535), PRPS1L1 (132524283).
(Glc)3 (GlcNAc)2 (Man)9 (PP-Dol)1 + Protein asparagine <=> Dolichyl diphosphate + (Glc)3 (GlcNAc)2 (Man)9 (Asn)1. Protein asparagine + G00008 <=> Dolichyl diphosphate + G00009 (R05976, EC 2.4.99.18). Catalysed by dolichyl-diphosphooligosaccharide---protein glycosyltransferase: STT3A (132526416), STT3B (132527186); dolichyl-diphosphooligosaccharide---protein glycosyltransferase subunit 1 (ribophorin I): RPN1 (132526732); dolichyl-diphosphooligosaccharide---protein glycosyltransferase subunit 2 (ribophorin II): RPN2 (132504934); dolichyl-diphosphooligosaccharide---protein glycosyltransferase subunit DAD1/OST2: DAD1 (132518121); dolichyl-diphosphooligosaccharide---protein glycosyltransferase subunit DDOST/WBP1: DDOST (132515153).
ADP + Orthophosphate <=> ATP + H2O. ATP + H2O <=> ADP + Orthophosphate (R00086, EC 3.6.1.15, 3.6.1.5, 3.6.1.-). Catalysed by adenosinetriphosphatase: ENTPD2 (132523223); apyrase: ENTPD1 (132506730), ENTPD3 (132528046); nucleoside-triphosphatase: NTPCR (132506993).
Malonyl-[acyl-carrier protein] + Hexadecanoyl-[acp] <=> 3-Oxostearoyl-[acp]. Hexadecanoyl-[acp] + Malonyl-[acyl-carrier protein] <=> 3-Oxostearoyl-[acp] + Acyl-carrier protein + CO2 (R07762, EC 2.3.1.179, 2.3.1.199). Catalysed by 3-oxoacyl-[acyl-carrier-protein] synthase II: OXSM; elongation of very long chain fatty acids protein 6: ELOVL6 (132519982).
Tetradecanoyl-[acp] <=> Tetradecanoic acid. Tetradecanoyl-[acp] + H2O <=> Acyl-carrier protein + Tetradecanoic acid (R08159, EC 3.1.2.14). Catalysed by fatty acid synthase, animal type: FASN.
Hexadecanoyl-[acp] <=> Hexadecanoic acid. Hexadecanoyl-[acp] + H2O <=> Acyl-carrier protein + Hexadecanoic acid (R01706, EC 2.3.1.85). Catalysed by fatty acid synthase, animal type: FASN.
Hexadecanoic acid <=> Palmitoyl-CoA. Palmitoyl-CoA + H2O <=> CoA + Hexadecanoic acid (R01274, EC 3.1.2.2, 3.1.2.22). Catalysed by acyl-coenzyme A thioesterase 1/2/4: 132514675, ACOT4 (132514698); palmitoyl-protein thioesterase: PPT1 (132516265), PPT2 (132527450); acyl-coenzyme A thioesterase 7: ACOT7 (132515286).
Palmitoyl-CoA + Retinol <=> CoA + Retinyl palmitate (R02367, EC 2.3.1.76). Catalysed by diacylglycerol O-acyltransferase 1: DGAT1.
Links Retinyl palmitate and Hexadecanoic acid + Retinol. Retinyl palmitate + H2O <=> Retinol + Hexadecanoic acid (R02368, EC 3.1.1.-). Catalysed by patatin-like phospholipase domain-containing protein 4: PNPLA4 (132513812).
Retinol <=> Retinal. Retinol + NAD+ <=> Retinal + NADH + H+ (R02124, EC 1.1.1.1, 1.1.1.105). Catalysed by 17beta-estradiol 17-dehydrogenase / all-trans-retinol dehydrogenase (NAD+) / 3alpha(17beta)-hydroxysteroid dehydrogenase (NAD+): 132528783; alcohol dehydrogenase 1/7: 132519656, ADH7 (132519658); alcohol dehydrogenase 4: 132519593; all-trans-retinol dehydrogenase (NAD+): 132508422; dehydrogenase/reductase SDR family member 7C: DHRS7C (132511236).
Retinal <=> beta-Carotene. beta-Carotene + Oxygen <=> 2 Retinal (R00032, EC 1.13.11.63). Catalysed by beta-carotene 15,15'-dioxygenase: BCO1 (132509542).
Retinal <=> Retinoate. Retinal + NAD+ + H2O <=> Retinoate + NADH + H+ (R02123, EC 1.2.1.36). Catalysed by retinal dehydrogenase: ALDH1A2 (132521301), ALDH1A1 (132523588), ALDH1A3 (132523803).
Retinoate <=> all-trans-4-Hydroxyretinoic acid. Retinoate + [Reduced NADPH---hemoprotein reductase] + Oxygen <=> all-trans-4-Hydroxyretinoic acid + [Oxidized NADPH---hemoprotein reductase] + H2O (R08392, EC 1.14.14.1, 1.14.14.-). Catalysed by cytochrome P450 family 1 subfamily A1: 132523245; cytochrome P450 family 1 subfamily A2: 132531970; cytochrome P450 family 2 subfamily S1: 132510006; cytochrome P450 family 2 subfamily W1: 132506312; cytochrome P450 family 3 subfamily A: 132505416; cytochrome P450 family 26 subfamily A: 132507198; cytochrome P450 family 26 subfamily B: 132531854; cytochrome P450 family 26 subfamily C: 132507424.
Retinal <=> Retinoate. Retinal + Oxygen + H2O <=> Retinoate + Hydrogen peroxide (R02125, EC 1.2.3.1). Catalysed by aldehyde oxidase: 132521513, AOX1 (132522183).
Links Retinol and Retinyl ester. Acyl-CoA + Retinol <=> CoA + Retinyl ester (R02366, EC 2.3.1.76). Catalysed by diacylglycerol O-acyltransferase 1: DGAT1.
Links Retinyl ester and 11-cis-Retinol. Retinyl ester + H2O <=> 11-cis-Retinol + Fatty acid (R08388, EC 3.1.1.64). Catalysed by retinoid isomerohydrolase / lutein isomerase: RPE65 (132514696).
11-cis-Retinol <=> 11-cis-Retinyl palmitate. Palmitoyl-CoA + 11-cis-Retinol <=> CoA + 11-cis-Retinyl palmitate (R08381, EC 2.3.1.76). Catalysed by diacylglycerol O-acyltransferase 1: DGAT1.
11-cis-Retinol <=> 11-cis-Retinyl palmitate. Palmitoylphosphatidylcholine + 11-cis-Retinol <=> 11-cis-Retinyl palmitate + 2-Acyl-sn-glycero-3-phosphocholine (R08389, EC 2.3.1.135). Catalysed by phosphatidylcholine-retinol O-acyltransferase: LRAT (132519231).
Retinol <=> Retinal. Retinol + NADP+ <=> Retinal + NADPH + H+ (R08379, EC 1.1.1.300, 1.1.1.-). Catalysed by short-chain dehydrogenase/reductase 3: DHRS3 (132515218); dehydrogenase/reductase SDR family member 4: 132517607; retinol dehydrogenase 8: RDH8 (132518698); retinol dehydrogenase 10: RDH10 (132507782); retinol dehydrogenase 11: RDH11 (132529770); retinol dehydrogenase 12: RDH12 (132514988); retinol dehydrogenase 13: RDH13 (132509805).
Links Retinol and Retinyl ester. Phosphatidylcholine + Retinol <=> 2-Acyl-sn-glycero-3-phosphocholine + Retinyl ester (R08387, EC 2.3.1.135). Catalysed by phosphatidylcholine-retinol O-acyltransferase: LRAT.
CoA <=> Acyl-carrier protein. CoA + Apo-[acyl-carrier protein] <=> Adenosine 3',5'-bisphosphate + Acyl-carrier protein (R01625, EC 2.7.8.-). Catalysed by 4'-phosphopantetheinyl transferase: AASDHPPT (132526272).
Pantetheine 4'-phosphate <=> Dephospho-CoA. Dephospho-CoA + H2O <=> Pantetheine 4'-phosphate + AMP (R03036, EC 3.6.1.9). Catalysed by ectonucleotide pyrophosphatase/phosphodiesterase family member 1/3: ENPP1 (132530266), ENPP3 (132530408).
Acetyl-CoA <=> Malonyl-CoA. Malonyl-CoA <=> Acetyl-CoA + CO2 (R00233, EC 4.1.1.9). Catalysed by malonyl-CoA decarboxylase: MLYCD (132510021).
Malonyl-CoA <=> Very-long-chain 3-oxoacyl-CoA. Very-long-chain acyl-CoA + Malonyl-CoA <=> Very-long-chain 3-oxoacyl-CoA + CO2 + CoA (R10825, EC 2.3.1.199). Catalysed by elongation of very long chain fatty acids protein 6: ELOVL6; elongation of very long chain fatty acids protein 2: ELOVL2 (132527956); elongation of very long chain fatty acids protein 5: ELOVL5 (132527438); elongation of very long chain fatty acids protein 1: ELOVL1 (132514864); elongation of very long chain fatty acids protein 3: ELOVL3 (132507261); elongation of very long chain fatty acids protein 4: ELOVL4 (132530609); elongation of very long chain fatty acids protein 7: ELOVL7 (132516836).
Acetoacetyl-CoA <=> Acetoacetate. ATP + Acetoacetate + CoA <=> AMP + Diphosphate + Acetoacetyl-CoA (R01357, EC 6.2.1.16). Catalysed by acetoacetyl-CoA synthetase: AACS (132504270).
Cholesterol <=> Cholesterol sulfate. Cholesterol + Sulfate <=> Cholesterol sulfate + H2O (R08941, EC 3.1.6.2). Catalysed by steryl-sulfatase: STS (132513592).
Cholesterol <=> Cholesterol sulfate. Cholesterol + 3'-Phosphoadenylyl sulfate <=> Cholesterol sulfate + Adenosine 3',5'-bisphosphate (R08977, EC 2.8.2.2). Catalysed by alcohol sulfotransferase: SULT2B1 (132509969).
3alpha,7alpha-Dihydroxy-5beta-cholestane <=> 3alpha,7alpha,12alpha-Trihydroxy-5beta-cholestane. 3alpha,7alpha-Dihydroxy-5beta-cholestane + [Reduced NADPH---hemoprotein reductase] + Oxygen <=> 3alpha,7alpha,12alpha-Trihydroxy-5beta-cholestane + [Oxidized NADPH---hemoprotein reductase] + H2O (R07204, EC 1.14.14.139). Catalysed by sterol 12-alpha-hydroxylase: 132528050.
Chenodeoxycholoyl-CoA <=> Chenodeoxycholate. Chenodeoxycholoyl-CoA + AMP + Diphosphate <=> Chenodeoxycholate + CoA + ATP (R08743, EC 6.2.1.7). Catalysed by solute carrier family 27 (fatty acid transporter), member 5: SLC27A5.
Episterol <=> 5,7,24(28)-Ergostatrienol. Episterol + 2 Ferrocytochrome b5 + Oxygen + 2 H+ <=> 5,7,24(28)-Ergostatrienol + 2 Ferricytochrome b5 + 2 H2O (R07505). Catalysed by Delta7-sterol 5-desaturase: 132507331, SC5D.
24-Methylenecholesterol <=> 24-epi-Campesterol. 24-Methylenecholesterol + NADPH + H+ <=> 24-epi-Campesterol + NADP+ (R11096, EC 1.3.1.-). Catalysed by Delta24-sterol reductase: DHCR24.
beta-Alanine <=> beta-Alanyl-L-lysine. ATP + L-Lysine + beta-Alanine <=> ADP + Orthophosphate + beta-Alanyl-L-lysine (R00910, EC 6.3.2.11). Catalysed by carnosine synthase: CARNS1 (132525570).
beta-Alanine <=> Carnosine. ATP + L-Histidine + beta-Alanine <=> ADP + Orthophosphate + Carnosine (R01164, EC 6.3.2.11). Catalysed by carnosine synthase: CARNS1.
Carnosine <=> beta-Alanyl-N(pi)-methyl-L-histidine. S-Adenosyl-L-methionine + Carnosine <=> S-Adenosyl-L-homocysteine + beta-Alanyl-N(pi)-methyl-L-histidine (R02144, EC 2.1.1.22). Catalysed by carnosine N-methyltransferase: CARNMT1 (132523584).
beta-Alanine <=> Carnosine. Carnosine + H2O <=> beta-Alanine + L-Histidine (R01166, EC 3.4.13.18, 3.4.13.20). Catalysed by beta-Ala-His dipeptidase: CNDP1 (132504519); cytosolic nonspecific dipeptidase: CNDP2 (132532171).
beta-Alanine + N(pi)-Methyl-L-histidine <=> beta-Alanyl-N(pi)-methyl-L-histidine. ATP + N(pi)-Methyl-L-histidine + beta-Alanine <=> ADP + Orthophosphate + beta-Alanyl-N(pi)-methyl-L-histidine (R03286, EC 6.3.2.11). Catalysed by carnosine synthase: CARNS1.
beta-Alanine + N(pi)-Methyl-L-histidine <=> beta-Alanyl-N(pi)-methyl-L-histidine. beta-Alanyl-N(pi)-methyl-L-histidine + H2O <=> beta-Alanine + N(pi)-Methyl-L-histidine (R03288, EC 3.4.13.20). Catalysed by beta-Ala-His dipeptidase: CNDP1.
3-Oxopropanoate <=> beta-Alanine. beta-Alanine + 2-Oxoglutarate <=> 3-Oxopropanoate + L-Glutamate (R00908, EC 2.6.1.19). Catalysed by 4-aminobutyrate aminotransferase / (S)-3-amino-2-methylpropionate transaminase: ABAT.
Propanoyl-CoA <=> (S)-Methylmalonyl-CoA. (S)-Methylmalonyl-CoA <=> Propanoyl-CoA + CO2 (R00923, EC 4.1.1.-). Catalysed by ethylmalonyl-CoA/methylmalonyl-CoA decarboxylase: ECHDC1 (132530264).
Methylmalonate <=> (R)-Methylmalonyl-CoA. Methylmalonate + CoA + ATP <=> (R)-Methylmalonyl-CoA + AMP + Diphosphate (R03383, EC 6.2.1.-). Catalysed by malonyl-CoA/methylmalonyl-CoA synthetase: ACSF3 (132509240).
Propanoyl-CoA <=> 2-Methylacetoacetyl-CoA. Propanoyl-CoA + Acetyl-CoA <=> CoA + 2-Methylacetoacetyl-CoA (R00927, EC 2.3.1.16). Catalysed by acetyl-CoA acyltransferase 2: ACAA2; acetyl-CoA acyltransferase: HADHB; acetyl-CoA acyltransferase 1: ACAA1.
Propanoyl-CoA <=> Enzyme N6-(S-propyldihydrolipoyl)lysine. Propanoyl-CoA + Enzyme N6-(dihydrolipoyl)lysine <=> CoA + Enzyme N6-(S-propyldihydrolipoyl)lysine (R10998, EC 2.3.1.168). Catalysed by 2-oxoisovalerate dehydrogenase E2 component (dihydrolipoyl transacylase): DBT.
2,5-Dichloro-4-oxohex-2-enedioate <=> 2,5-Dichloro-carboxymethylenebut-2-en-4-olide. 2,5-Dichloro-carboxymethylenebut-2-en-4-olide + H2O <=> 2,5-Dichloro-4-oxohex-2-enedioate (R06835, EC 3.1.1.45). Catalysed by carboxymethylenebutenolidase: CMBL (132518807).
L-Glutamate <=> L-Glutamine. L-Glutamine + H2O <=> L-Glutamate + Ammonia (R00256, EC 3.5.1.2, 6.3.5.5). Catalysed by glutaminase: GLS (132522213), GLS2 (132529405); carbamoyl-phosphate synthase / aspartate carbamoyltransferase / dihydroorotase: CAD.
2-Oxoglutaramate <=> 2-Oxoglutarate. 2-Oxoglutaramate + H2O <=> 2-Oxoglutarate + Ammonia (R00269, EC 3.5.1.3). Catalysed by omega-amidase: NIT2 (132521241).
L-Glutamate <=> (S)-1-Pyrroline-5-carboxylate. (S)-1-Pyrroline-5-carboxylate + NAD+ + 2 H2O <=> L-Glutamate + NADH + H+ (R00707, EC 1.2.1.88). Catalysed by 1-pyrroline-5-carboxylate dehydrogenase: ALDH4A1.
2-Oxoglutarate <=> L-Glutamate. L-Glutamate + NAD+ + H2O <=> 2-Oxoglutarate + Ammonia + NADH + H+ (R00243, EC 1.4.1.3). Catalysed by glutamate dehydrogenase (NAD(P)+): GLUD1.
Glycine + 2-Oxoglutarate <=> Glyoxylate + L-Glutamate. Glycine + H2O + Oxygen <=> Glyoxylate + Ammonia + Hydrogen peroxide (R00366, EC 1.4.3.3). Catalysed by D-amino-acid oxidase: DAO (132504248).
Glyoxylate <=> Glycolate. Glycolate + NADP+ <=> Glyoxylate + NADPH + H+ (R00465, EC 1.1.1.79). Catalysed by glyoxylate/hydroxypyruvate reductase: GRHPR.
Glyoxylate <=> (4R)-4-Hydroxy-2-oxoglutarate. (4R)-4-Hydroxy-2-oxoglutarate <=> Pyruvate + Glyoxylate (R00471, EC 4.1.3.16). Catalysed by 4-hydroxy-2-oxoglutarate aldolase: HOGA1 (132507549).
(4R)-4-Hydroxy-2-oxoglutarate <=> L-erythro-4-Hydroxyglutamate. L-erythro-4-Hydroxyglutamate + 2-Oxoglutarate <=> (4R)-4-Hydroxy-2-oxoglutarate + L-Glutamate (R05052, EC 2.6.1.1). Catalysed by aspartate aminotransferase, cytoplasmic: GOT1, GOT1L1; aspartate aminotransferase, mitochondrial: GOT2.
L-erythro-4-Hydroxyglutamate <=> L-1-Pyrroline-3-hydroxy-5-carboxylate. L-1-Pyrroline-3-hydroxy-5-carboxylate + NAD+ + 2 H2O <=> L-erythro-4-Hydroxyglutamate + NADH + H+ (R04444, EC 1.2.1.88). Catalysed by 1-pyrroline-5-carboxylate dehydrogenase: ALDH4A1.
L-erythro-4-Hydroxyglutamate <=> L-1-Pyrroline-3-hydroxy-5-carboxylate. L-1-Pyrroline-3-hydroxy-5-carboxylate + NADP+ + 2 H2O <=> L-erythro-4-Hydroxyglutamate + NADPH + H+ (R04445, EC 1.2.1.88). Catalysed by 1-pyrroline-5-carboxylate dehydrogenase: ALDH4A1.
L-erythro-4-Hydroxyglutamate <=> L-4-Hydroxyglutamate semialdehyde. L-erythro-4-Hydroxyglutamate + NADH + H+ <=> L-4-Hydroxyglutamate semialdehyde + NAD+ + H2O (R05051, EC 1.2.1.88). Catalysed by 1-pyrroline-5-carboxylate dehydrogenase: ALDH4A1.
L-Serine + Glyoxylate <=> Glycine + Hydroxypyruvate. L-Serine + Pyruvate <=> Hydroxypyruvate + L-Alanine (R00585, EC 2.6.1.51). Catalysed by alanine-glyoxylate transaminase / serine-glyoxylate transaminase / serine-pyruvate transaminase: AGXT.
Pyridoxine <=> Pyridoxine phosphate. ATP + Pyridoxine <=> ADP + Pyridoxine phosphate (R01909, EC 2.7.1.35). Catalysed by pyridoxine kinase: 132506223, PDXK (132521378).
Pyridoxine <=> Pyridoxine phosphate. Pyridoxine + Orthophosphate <=> Pyridoxine phosphate + H2O (R01911, EC 3.1.3.74). Catalysed by pyridoxal phosphate phosphatase PHOSPHO2: PHOSPHO2 (132522314).
Hydroxypyruvate <=> 2-Hydroxy-3-oxopropanoate (R01394, EC 5.3.1.22). Catalysed by hydroxypyruvate isomerase: HYI (132514860).
Glycine <=> L-2-Amino-3-oxobutanoic acid. Acetyl-CoA + Glycine <=> CoA + L-2-Amino-3-oxobutanoic acid (R00371, EC 2.3.1.29). Catalysed by glycine C-acetyltransferase: GCAT (132528936).
Glycine <=> L-Threonine. L-Threonine <=> Glycine + Acetaldehyde (R00751, EC 4.1.2.48). Catalysed by threonine aldolase: 132511939.
L-Threonine <=> L-2-Amino-3-oxobutanoic acid. L-Threonine + NAD+ <=> L-2-Amino-3-oxobutanoic acid + NADH + H+ (R01465, EC 1.1.1.103). Catalysed by threonine 3-dehydrogenase: 132523913.
L-Aspartate <=> N-Acetyl-L-aspartate. Acetyl-CoA + L-Aspartate <=> CoA + N-Acetyl-L-aspartate (R00487, EC 2.3.1.17). Catalysed by aspartate N-acetyltransferase: ASPNAT (132520081).
L-Aspartate <=> N-Acetyl-L-aspartate. N-Acetyl-L-aspartate + H2O <=> Acetate + L-Aspartate (R00488, EC 3.5.1.15). Catalysed by aspartoacylase: ASPA (132511973).
D-Aspartate <=> Oxaloacetate. D-Aspartate + H2O + Oxygen <=> Oxaloacetate + Ammonia + Hydrogen peroxide (R00359, EC 1.4.3.1). Catalysed by D-aspartate oxidase: DDO (132530343).
Acetate <=> Acetyl-CoA. Acetyl-CoA + H2O <=> CoA + Acetate (R00227, EC 3.1.2.1). Catalysed by acetyl-CoA hydrolase: ACOT12 (132516928).
Acetate <=> Acetyl adenylate. ATP + Acetate <=> Diphosphate + Acetyl adenylate (R00316, EC 6.2.1.1). Catalysed by acetyl-CoA synthetase: ACSS1, ACSS2.
Acetyl adenylate <=> Acetyl-CoA. Acetyl adenylate + CoA <=> AMP + Acetyl-CoA (R00236, EC 6.2.1.1). Catalysed by acetyl-CoA synthetase: ACSS1, ACSS2.
Acetaldehyde <=> Acetate. Acetaldehyde + NAD+ + H2O <=> Acetate + NADH + H+ (R00710, EC 1.2.1.3). Catalysed by aldehyde dehydrogenase (NAD+): ALDH2, ALDH3A2, ALDH1B1; aldehyde dehydrogenase family 9 member A1: ALDH9A1; aldehyde dehydrogenase family 7 member A1: ALDH7A1.
Acetaldehyde <=> Acetate. Acetaldehyde + NADP+ + H2O <=> Acetate + NADPH + H+ (R00711, EC 1.2.1.5). Catalysed by aldehyde dehydrogenase (NAD(P)+): ALDH3A1, ALDH3B1, ALDH3B2.
Pyruvate <=> (R)-Lactate. (R)-Lactate + 2 Ferricytochrome c <=> Pyruvate + 2 Ferrocytochrome c + 2 H+ (R00197, EC 1.1.2.4). Catalysed by D-lactate dehydrogenase (cytochrome): LDHD (132509197).
Acetyl phosphate <=> Acetate. Acetyl phosphate + H2O <=> Acetate + Orthophosphate (R00317, EC 3.6.1.7). Catalysed by acylphosphatase: ACYP1 (132511692), ACYP2 (132531661).
Pyruvate <=> Acetyl-CoA. Pyruvate + CoA + NAD+ <=> Acetyl-CoA + CO2 + NADH + H+ (R00209, EC 1.2.1.104). Catalysed by pyruvate dehydrogenase E1 component subunit alpha: 132513855, PDHA1 (132513856), PDHA2 (132519185); pyruvate dehydrogenase E1 component subunit beta: PDHB (132526884); dihydrolipoyl dehydrogenase: 132514715, DLD; pyruvate dehydrogenase E2 component (dihydrolipoyllysine-residue acetyltransferase): DLAT (132526303).
Pyruvate <=> (S)-Lactate. (S)-Lactate + NAD+ <=> Pyruvate + NADH + H+ (R00703, EC 1.1.1.27). Catalysed by L-lactate dehydrogenase: 132525951, 132525952.
Pyruvate <=> L-Cysteine. L-Cysteine + H2O <=> Hydrogen sulfide + Pyruvate + Ammonia (R00782, EC 4.4.1.1, 4.4.1.13). Catalysed by kynurenine---oxoglutarate transaminase / cysteine-S-conjugate beta-lyase / glutamine---phenylpyruvate transaminase: KYAT3, KYAT1; cystathionine gamma-lyase: CTH.
L-Cystine <=> Thiocysteine. L-Cystine + H2O <=> Pyruvate + Ammonia + Thiocysteine (R02408, EC 4.4.1.1, 4.4.1.13). Catalysed by kynurenine---oxoglutarate transaminase / cysteine-S-conjugate beta-lyase / glutamine---phenylpyruvate transaminase: KYAT3, KYAT1; cystathionine gamma-lyase: CTH.
L-Cysteate <=> 3-Sulfopyruvate. L-Cysteate + 2-Oxoglutarate <=> 3-Sulfopyruvate + L-Glutamate (R02433, EC 2.6.1.1). Catalysed by aspartate aminotransferase, cytoplasmic: GOT1, GOT1L1; aspartate aminotransferase, mitochondrial: GOT2.
Pyruvate <=> Mercaptopyruvate. Mercaptopyruvate + Thioredoxin <=> Hydrogen sulfide + Pyruvate + Thioredoxin disulfide (R03105, EC 2.8.1.2). Catalysed by thiosulfate/3-mercaptopyruvate sulfurtransferase: MPST (132530065), TST (132530067).
Mercaptopyruvate <=> L-Cysteine. L-Cysteine + 2-Oxoglutarate <=> Mercaptopyruvate + L-Glutamate (R00895, EC 2.6.1.3). Catalysed by cysteine transaminase: CISD1 (132507029).
3-Sulfinylpyruvate <=> 3-Sulfino-L-alanine. 3-Sulfino-L-alanine + 2-Oxoglutarate <=> 3-Sulfinylpyruvate + L-Glutamate (R02619, EC 2.6.1.1). Catalysed by aspartate aminotransferase, cytoplasmic: GOT1, GOT1L1; aspartate aminotransferase, mitochondrial: GOT2.
3-Sulfino-L-alanine <=> L-Cysteine. L-Cysteine + Oxygen <=> 3-Sulfino-L-alanine (R00893, EC 1.13.11.20). Catalysed by cysteine dioxygenase: 132517005.
L-Cysteine + [Enzyme]-cysteine <=> [Enzyme]-S-sulfanylcysteine. [Enzyme]-cysteine + L-Cysteine <=> [Enzyme]-S-sulfanylcysteine + L-Alanine (R07460, EC 2.8.1.7). Catalysed by cysteine desulfurase: NFS1 (132505572).
3-Sulfino-L-alanine <=> Hypotaurine. 3-Sulfino-L-alanine <=> Hypotaurine + CO2 (R02466, EC 4.1.1.15). Catalysed by glutamate decarboxylase: GAD2, 132504398, GAD1.
Taurine <=> L-Cysteate. L-Cysteate <=> Taurine + CO2 (R01682, EC 4.1.1.15). Catalysed by glutamate decarboxylase: GAD2, 132504398, GAD1.
Mercaptopyruvate <=> L-Cysteine. L-Cysteine + 2-Oxoglutarate <=> Mercaptopyruvate + Glutamate (R00896, EC 2.6.1.1). Catalysed by aspartate aminotransferase, cytoplasmic: GOT1, GOT1L1; aspartate aminotransferase, mitochondrial: GOT2.
Phosphoenolpyruvate <=> Pyruvate. Nucleoside triphosphate + Pyruvate <=> NDP + Phosphoenolpyruvate (R02320, EC 2.7.1.40). Catalysed by pyruvate kinase: PKM; pyruvate kinase isozymes R/L: PKLR.
Oxaloacetate <=> L-Aspartate. L-Aspartate + H2O + Oxygen <=> Oxaloacetate + Ammonia + Hydrogen peroxide (R00357, EC 1.4.3.2). Catalysed by L-amino-acid oxidase: IL4I1, 132516245.
2-Oxoglutarate <=> Succinyl-CoA. 2-Oxoglutarate + CoA + NAD+ <=> Succinyl-CoA + CO2 + NADH + H+ (R08549, EC 1.2.1.105). Catalysed by 2-oxoglutarate dehydrogenase E1 component: OGDHL, OGDH; dihydrolipoyl dehydrogenase: 132514715, DLD; 2-oxoglutarate dehydrogenase E2 component (dihydrolipoamide succinyltransferase): DLST.

The pathway described above: Metabolic pathways - Lagenorhynchus albirostris (white-beaked dolphin)
KEGG pathway lalb01100
